Cardiolipin Biosynthesis CL(a-13:0/i-20:0/i-15:0/a-25:0) (SMP0048001, PW048907)

Organism: Homo sapiens
Category: Disease

Description
Cardiolipin (CL) is an important component of the inner mitochondrial membrane where it constitutes about 20% of the total lipid composition. It is essential for the optimal function of numerous enzymes that are involved in mitochondrial energy metabolism. (Wikipedia) Cardiolipin biosynthesis occurs mainly in the mitochondria, but there also exists an alternative synthesis route for CDP-diacylglycerol that takes place in the endoplasmic reticulum. This second route may supplement this pathway. All membrane-localized enzymes are coloured dark green in the image. First, dihydroxyacetone phosphate (or glycerone phosphate) from glycolysis is used by the cytosolic enzyme glycerol-3-phosphate dehydrogenase [NAD(+)] to synthesize sn-glycerol 3-phosphate. Second, the mitochondrial outer membrane enzyme glycerol-3-phosphate acyltransferase esterifies an acyl-group to the sn-1 position of sn-glycerol 3-phosphate to form 1-acyl-sn-glycerol 3-phosphate (lysophosphatidic acid or LPA). Third, the enzyme 1-acyl-sn-glycerol-3-phosphate acyltransferase converts LPA into phosphatidic acid (PA or 1,2-diacyl-sn-glycerol 3-phosphate) by esterifying an acyl-group to the sn-2 position of the glycerol backbone. PA is then transferred to the inner mitochondrial membrane to continue cardiolipin synthesis. Fourth, magnesium-dependent phosphatidate cytidylyltransferase catalyzes the conversion of PA into CDP-diacylglycerol. Fifth, CDP-diacylglycerol--glycerol-3-phosphate 3-phosphatidyltransferase synthesizes phosphatidylglycerophosphate (PGP). Sixth, phosphatidylglycerophosphatase and protein-tyrosine phosphatase dephosphorylates PGP to form phosphatidylglycerol (PG). Last, cardiolipin synthase catalyzes the synthesis of cardiolipin by transferring a phosphatidyl group from a second CDP-diacylglycerol to PG. It requires a divalent metal cation cofactor. Newly synthesized cardiolipins undergo remodeling, a process carried out by the enzyme tafazzin. A mutated tafazzin gene disrupts this post-synthetic remodeling and causes Barth syndrome (BTHS), an X-linked human disease (PMID: 16973164). BTHS patients seem to lack acyl specificity and consequently, many potential cardiolipin species can exist (PMID: 16226238).

Proteins
Phosphatidate cytidylyltransferase 2 (CDS2, O95674); Cardiolipin synthase (CRLS1, Q9UJA2); CDP-diacylglycerol--glycerol-3-phosphate 3-phosphatidyltransferase, mitochondrial (PGS1, Q32NB8); Glycerol-3-phosphate acyltransferase 1, mitochondrial (GPAM, Q9HCL2); Glycerol-3-phosphate dehydrogenase [NAD(+)], cytoplasmic (GPD1, P21695); Phosphatidylglycerophosphatase and protein-tyrosine phosphatase 1 (PTPMT1, Q8WUK0); 1-acyl-sn-glycerol-3-phosphate acyltransferase epsilon (AGPAT5, Q9NUQ2)

Metabolites
Anteisotridecanoyl-CoA; CDP-DG(a-13:0/i-20:0); CDP-DG(i-15:0/a-25:0); CL(a-13:0/i-20:0/i-15:0/a-25:0); Coenzyme A; Cytidine monophosphate; Cytidine triphosphate; Dihydroxyacetone phosphate; Glycerol 3-phosphate; Hydrogen Ion; Isoeicosanoyl-CoA; LPA(a-13:0/0:0); NAD; NADH; PA(a-13:0/i-20:0); PG(a-13:0/i-20:0); PGP(a-13:0/i-20:0); Phosphate; Pyrophosphate; Water

Reactions
1. NADH + Dihydroxyacetone phosphate + Hydrogen Ion => NAD + Glycerol 3-phosphate; catalyst: Glycerol-3-phosphate dehydrogenase [NAD(+)], cytoplasmic (GPD1)
2. Anteisotridecanoyl-CoA + Glycerol 3-phosphate => Coenzyme A + LPA(a-13:0/0:0); catalyst: Glycerol-3-phosphate acyltransferase 1, mitochondrial (GPAM)
3. LPA(a-13:0/0:0) + Isoeicosanoyl-CoA => Coenzyme A + PA(a-13:0/i-20:0); catalyst: 1-acyl-sn-glycerol-3-phosphate acyltransferase epsilon (AGPAT5)
4. Cytidine triphosphate + PA(a-13:0/i-20:0) => CDP-DG(a-13:0/i-20:0) + Pyrophosphate; catalyst: Phosphatidate cytidylyltransferase 2 (CDS2); EC 2.7.7.41
5. CDP-DG(a-13:0/i-20:0) + Glycerol 3-phosphate => Cytidine monophosphate + PGP(a-13:0/i-20:0); catalyst: CDP-diacylglycerol--glycerol-3-phosphate 3-phosphatidyltransferase, mitochondrial (PGS1); EC 2.7.8.5
6. Water + PGP(a-13:0/i-20:0) => PG(a-13:0/i-20:0) + Phosphate; catalyst: Phosphatidylglycerophosphatase and protein-tyrosine phosphatase 1 (PTPMT1)
7. PG(a-13:0/i-20:0) + CDP-DG(i-15:0/a-25:0) => Cytidine monophosphate + CL(a-13:0/i-20:0/i-15:0/a-25:0); catalyst: Cardiolipin synthase (CRLS1)

Linked pathways
Glycolysis via Dihydroxyacetone phosphate

References
PMID 16678169, PMID 21173190, PMID 22409430, PMID 18238778, PMID 16460752, PMID 24549054, PMID 7772607, PMID 14702039, PMID 17974005